One subsystem of AGORA2 Streptococcus pneumoniae GA04672, a genome-scale metabolic model of Streptococcus pneumoniae GA04672, version 2.01: 8 reactions and 8 genes.

1. 4-hydroxy-tetrahydrodipicolinate synthase
   L-Aspartate 4-semialdehyde + Pyruvate <-> 4-hydroxy-tetrahydrodipicolinate + Water + proton  (cytosol)
   Genes: 1069627.3.1798.peg or 1069627.3.982.peg

2. 4-hydroxy-tetrahydrodipicolinate reductase
   4-hydroxy-tetrahydrodipicolinate + proton + Nicotinamide adenine dinucleotide - reduced <-> Water + Nicotinamide adenine dinucleotide + 2,3,4,5-Tetrahydrodipicolinate  (cytosol)
   Genes: 1069627.3.1493.peg

3. L,L-diaminopimelate aminotransferase (irreversible)
   L-glutamate + Water + proton + 2,3,4,5-Tetrahydrodipicolinate -> LL-2,6-Diaminoheptanedioate + 2-Oxoglutarate  (cytosol)
   Genes: 1069627.3.2087.peg

4. Acetyl-L,L-diaminopimelate aminotransferase, EC 2.6.1.-
   2-Oxoglutarate + N6-Acetyl-LL-2,6-diaminoheptanedioate <-> N Acetyl L 2 amino 6 oxopimelate + L-glutamate  (cytosol)
   Genes: 1069627.3.2086.peg

5. 2,3,4,5-Tetrahydrodipicolinate conversion to L-2-Amino-6-oxopimelate (spontaneous)
   Water + proton + 2,3,4,5-Tetrahydrodipicolinate -> L-2-Amino-6-oxopimelate  (cytosol)

6. N-acetyl-L,L-diaminopimelate deacetylase irreversible
   Water + N6-Acetyl-LL-2,6-diaminoheptanedioate -> LL-2,6-Diaminoheptanedioate + Acetate  (cytosol)
   Genes: CN26_RS13325

7. diaminopimelate decarboxylase, EC 4.1.1.20
   meso-2,6-Diaminoheptanedioate + proton -> Carbon dioxide + L-lysine  (cytosol)
   Genes: CN26_RS12630

8. lysine decarboxylase, EC 4.1.1.18
   proton + L-lysine -> 1,5-Diaminopentane + Carbon dioxide  (cytosol)
   Genes: CN26_RS07495

Subsystem: Lysine metabolism